A KEGG organism pathway
Organism: Mycolicibacterium vanbaalenii (Prokaryotes > Bacteria > Actinomycetota > Mycolicibacterium) (part 4 of 10)
The steps and any description are KEGG's general ones. This genome's genes are matched to them by orthology.

Reaction sequence 46
2. 2-(alpha-Hydroxyethyl)thiamine diphosphate + Enzyme N6-(lipoyl)lysine <=> [Dihydrolipoyllysine-residue acetyltransferase] S-acetyldihydrolipoyllysine + Thiamin diphosphate (R03270, EC 1.2.4.1). Catalysed by pyruvate dehydrogenase E1 component subunit alpha: Mvan_1408; pyruvate dehydrogenase E1 component subunit beta: Mvan_1409; pyruvate dehydrogenase E1 component: Mvan_3752.
3. [Dihydrolipoyllysine-residue acetyltransferase] S-acetyldihydrolipoyllysine => Acetyl-CoA + Enzyme N6-(dihydrolipoyl)lysine. Acetyl-CoA + Enzyme N6-(dihydrolipoyl)lysine <=> CoA + [Dihydrolipoyllysine-residue acetyltransferase] S-acetyldihydrolipoyllysine (R02569, EC 2.3.1.12). Catalysed by pyruvate dehydrogenase E2 component (dihydrolipoyllysine-residue acetyltransferase): Mvan_1410, Mvan_3579.
- Alternative to steps 1-3: Pyruvate <=> Acetyl-CoA. Pyruvate + CoA + NAD+ <=> Acetyl-CoA + CO2 + NADH + H+ (R00209, EC 1.2.1.104). Catalysed by pyruvate dehydrogenase E1 component subunit alpha: Mvan_1408; pyruvate dehydrogenase E1 component subunit beta: Mvan_1409; pyruvate dehydrogenase E1 component: Mvan_3752; dihydrolipoyl dehydrogenase: Mvan_0794; pyruvate dehydrogenase E2 component (dihydrolipoyllysine-residue acetyltransferase): Mvan_1410, Mvan_3579. Alternatively: 2 Reduced ferredoxin + Acetyl-CoA + CO2 + 2 H+ <=> 2 Oxidized ferredoxin + Pyruvate + CoA (R01196, EC 1.2.7.1, 1.2.7.11). Catalysed by 2-oxoglutarate/2-oxoacid ferredoxin oxidoreductase subunit alpha: Mvan_3965; 2-oxoglutarate/2-oxoacid ferredoxin oxidoreductase subunit beta: Mvan_3964; pyruvate-ferredoxin/flavodoxin oxidoreductase: Mvan_4109. Alternatively: Pyruvate + CoA + Oxidized flavodoxin <=> Acetyl-CoA + CO2 + Reduced flavodoxin (R10866, EC 1.2.8.1). Catalysed by pyruvate-ferredoxin/flavodoxin oxidoreductase: Mvan_4109.
4. Enzyme N6-(dihydrolipoyl)lysine <=> Enzyme N6-(lipoyl)lysine. Reaction R07618 (Mvan_0794), as in step 6 of reaction sequence 3.

Reaction sequence 47
1. D-Glucose 1-phosphate <=> dTDP-glucose. dTTP + D-Glucose 1-phosphate <=> Diphosphate + dTDP-glucose (R02328, EC 2.7.7.24). Catalysed by glucose-1-phosphate thymidylyltransferase: Mvan_0603.
2. dTDP-glucose <=> dTDP-4-oxo-6-deoxy-D-glucose. dTDP-glucose <=> dTDP-4-oxo-6-deoxy-D-glucose + H2O (R06513, EC 4.2.1.46). Catalysed by dTDP-glucose 4,6-dehydratase: Mvan_1365.
3. dTDP-4-oxo-6-deoxy-D-glucose <=> dTDP-4-dehydro-beta-L-rhamnose (R06514, EC 5.1.3.13). Catalysed by dTDP-4-dehydrorhamnose 3,5-epimerase: Mvan_0213, Mvan_1364.
4. dTDP-4-dehydro-beta-L-rhamnose <=> dTDP-L-rhamnose. dTDP-L-rhamnose + NADP+ <=> dTDP-4-dehydro-beta-L-rhamnose + NADPH + H+ (R02777, EC 1.1.1.133). Catalysed by dTDP-4-dehydrorhamnose reductase: Mvan_1727.

Reaction sequence 48 (genes listed for only part of it)
1. D-Glucose 1-phosphate <=> UDP-glucose. Reaction R00289 (Mvan_4833), as in step 3 of reaction sequence 43.
2. UDP-glucose <=> Amylose. UDP-glucose + Amylose <=> UDP + Amylose (R00292, EC 2.4.1.11). Catalysed by glycogen synthase: Mvan_2096.
3. From the substrate of step 1: D-Glucose 1-phosphate <=> ADP-glucose. ATP + D-Glucose 1-phosphate <=> Diphosphate + ADP-glucose (R00948, EC 2.7.7.27). Catalysed by glucose-1-phosphate adenylyltransferase: Mvan_4503.
4. ADP-glucose <=> Amylose. Reaction R02421. No gene is listed for this step.
5. Amylose <=> Starch (R02110, EC 2.4.1.18). Catalysed by 1,4-alpha-glucan branching enzyme: Mvan_4302; 1,4-alpha-glucan branching enzyme: Mvan_2097.

Reaction sequence 49
1. Octanoyl-[acp] <=> [Lipoyl-carrier protein E2]-N6-octanoyl-L-lysine. Octanoyl-[acp] + Lipoyl-carrier protein E2 <=> [Lipoyl-carrier protein E2]-N6-octanoyl-L-lysine + Acyl-carrier protein (R12427, EC 2.3.1.181). Catalysed by lipoyl(octanoyl) transferase: Mvan_3581.
2. [Lipoyl-carrier protein E2]-N6-octanoyl-L-lysine <=> Enzyme N6-(dihydrolipoyl)lysine. [Lipoyl-carrier protein E2]-N6-octanoyl-L-lysine + [Fe-S] cluster scaffold protein carrying a [4Fe-4S]2+ cluster + 2 S-Adenosyl-L-methionine + 2 Reduced [2Fe-2S] ferredoxin + 8 H+ <=> Enzyme N6-(dihydrolipoyl)lysine + [Fe-S] cluster scaffold protein + 2 Hydrogen sulfide + 4 Fe2+ + 2 L-Methionine + 2 5'-Deoxyadenosine + 2 Oxidized [2Fe-2S] ferredoxin (R12423, EC 2.8.1.8). Catalysed by lipoyl synthase: Mvan_0914, Mvan_3582.
3. From the substrate of step 1: Octanoyl-[acp] <=> [Glycine cleavage system H]-N6-octanoyl-L-lysine. Octanoyl-[acp] + Glycine cleavage system H <=> [Glycine cleavage system H]-N6-octanoyl-L-lysine + Acyl-carrier protein (R12428, EC 2.3.1.181). Catalysed by lipoyl(octanoyl) transferase: Mvan_3581.
4. [Glycine cleavage system H]-N6-octanoyl-L-lysine <=> Dihydrolipoylprotein. [Glycine cleavage system H]-N6-octanoyl-L-lysine + [Fe-S] cluster scaffold protein carrying a [4Fe-4S]2+ cluster + 2 S-Adenosyl-L-methionine + 2 Reduced [2Fe-2S] ferredoxin + 8 H+ <=> Dihydrolipoylprotein + [Fe-S] cluster scaffold protein + 2 Hydrogen sulfide + 4 Fe2+ + 2 L-Methionine + 2 5'-Deoxyadenosine + 2 Oxidized [2Fe-2S] ferredoxin (R12424, EC 2.8.1.8). Catalysed by lipoyl synthase: Mvan_0914, Mvan_3582.

Reaction sequence 50
1. L-Ornithine <=> L-Glutamate 5-semialdehyde. L-Ornithine + 2-Oxoglutarate <=> L-Glutamate 5-semialdehyde + L-Glutamate (R00667, EC 2.6.1.13). Catalysed by ornithine--oxo-acid transaminase: Mvan_1287.
2. L-Glutamate 5-semialdehyde <=> (S)-1-Pyrroline-5-carboxylate. L-Glutamate 5-semialdehyde <=> (S)-1-Pyrroline-5-carboxylate + H2O (R03314). Non-enzymatic.
3. (S)-1-Pyrroline-5-carboxylate <=> L-Proline. L-Proline + NAD+ <=> (S)-1-Pyrroline-5-carboxylate + NADH + H+ (R01248, EC 1.5.1.2). Catalysed by pyrroline-5-carboxylate reductase: Mvan_0837. Alternatively: L-Proline + NADP+ <=> (S)-1-Pyrroline-5-carboxylate + NADPH + H+ (R01251, EC 1.5.1.2). Catalysed by pyrroline-5-carboxylate reductase: Mvan_0837.
4. L-Proline <=> (S)-1-Pyrroline-5-carboxylate. L-Proline + Quinone <=> (S)-1-Pyrroline-5-carboxylate + Hydroquinone (R01253, EC 1.5.5.2). Catalysed by proline dehydrogenase: Mvan_4525.

Reaction sequence 51
1. GMP <=> Guanosine. GMP + H2O <=> Guanosine + Orthophosphate (R01227, EC 3.1.3.5). Catalysed by 5'-nucleotidase: Mvan_2196.
2. Guanosine <=> Guanine. Guanosine + Orthophosphate <=> Guanine + alpha-D-Ribose 1-phosphate (R02147, EC 2.4.2.1). Catalysed by purine-nucleoside phosphorylase: Mvan_1610; purine-nucleoside/S-methyl-5'-thioadenosine phosphorylase / adenosine deaminase: Mvan_3519.
3. Guanine <=> Xanthine. Guanine + H2O <=> Xanthine + Ammonia (R01676, EC 3.5.4.3). Catalysed by guanine deaminase: Mvan_5279.
4. Xanthine <=> Urate. Reaction R02103 (Mvan_2075, Mvan_2077, Mvan_2076), as in step 1 of reaction sequence 24.

Reaction sequence 52
1. 3-Phospho-D-glycerate <=> 3-Phosphonooxypyruvate. 3-Phospho-D-glycerate + NAD+ <=> 3-Phosphonooxypyruvate + NADH + H+ (R01513, EC 1.1.1.95). Catalysed by D-3-phosphoglycerate dehydrogenase / 2-oxoglutarate reductase: Mvan_2128.
2. 3-Phosphonooxypyruvate <=> O-Phospho-L-serine. O-Phospho-L-serine + 2-Oxoglutarate <=> 3-Phosphonooxypyruvate + L-Glutamate (R04173, EC 2.6.1.52). Catalysed by phosphoserine aminotransferase: Mvan_5033.
3. O-Phospho-L-serine <=> L-Serine. O-Phospho-L-serine + H2O <=> L-Serine + Orthophosphate (R00582, EC 3.1.3.3). Catalysed by phosphoserine phosphatase: Mvan_2083.

Reaction sequence 53
1. Dimethylallyl diphosphate + Isopentenyl diphosphate <=> Geranyl diphosphate. Dimethylallyl diphosphate + Isopentenyl diphosphate <=> Diphosphate + Geranyl diphosphate (R01658, EC 2.5.1.1). Catalysed by geranylgeranyl diphosphate synthase, type I: Mvan_3536.
2. Geranyl diphosphate + Isopentenyl diphosphate <=> trans,trans-Farnesyl diphosphate. Geranyl diphosphate + Isopentenyl diphosphate <=> Diphosphate + trans,trans-Farnesyl diphosphate (R02003, EC 2.5.1.10). Catalysed by geranylgeranyl diphosphate synthase, type I: Mvan_3536.
3. trans,trans-Farnesyl diphosphate + Isopentenyl diphosphate <=> Geranylgeranyl diphosphate. trans,trans-Farnesyl diphosphate + Isopentenyl diphosphate <=> Diphosphate + Geranylgeranyl diphosphate (R02061, EC 2.5.1.29). Catalysed by geranylgeranyl diphosphate synthase, type I: Mvan_3536.

Reaction sequence 54
1. L-Glutamate <=> L-Glutamyl 5-phosphate. ATP + L-Glutamate <=> ADP + L-Glutamyl 5-phosphate (R00239, EC 2.7.2.11). Catalysed by glutamate 5-kinase: Mvan_3943.
2. L-Glutamyl 5-phosphate <=> L-Glutamate 5-semialdehyde. L-Glutamate 5-semialdehyde + Orthophosphate + NADP+ <=> L-Glutamyl 5-phosphate + NADPH + H+ (R03313, EC 1.2.1.41). Catalysed by glutamate-5-semialdehyde dehydrogenase: Mvan_3934.
3. L-Glutamate 5-semialdehyde <=> (S)-1-Pyrroline-5-carboxylate. L-Glutamate 5-semialdehyde <=> (S)-1-Pyrroline-5-carboxylate + H2O (R03314). Non-enzymatic.
4. (S)-1-Pyrroline-5-carboxylate <=> L-Proline. Reaction R01251 (Mvan_0837), as in step 3 of reaction sequence 50.

Reaction sequence 55
1. Triacylglycerol <=> 1,2-Diacyl-sn-glycerol. Triacylglycerol + H2O <=> 1,2-Diacyl-sn-glycerol + Fatty acid (R02250, EC 3.1.1.3). Catalysed by triacylglycerol lipase: Mvan_1749, Mvan_1822.
2. 1,2-Diacyl-sn-glycerol <=> 1-Acylglycerol. 1,2-Diacyl-sn-glycerol + H2O <=> 1-Acylglycerol + Fatty acid (R02687, EC 3.1.1.3). Catalysed by triacylglycerol lipase: Mvan_1749, Mvan_1822.
3. 1-Acylglycerol <=> Glycerol. 1-Acylglycerol + H2O <=> Glycerol + Fatty acid (R01351, EC 3.1.1.23). Catalysed by acylglycerol lipase: Mvan_0150.

Reaction sequence 56
1. Propanoyl-CoA <=> (S)-Methylmalonyl-CoA. ATP + Propanoyl-CoA + HCO3- <=> ADP + Orthophosphate + (S)-Methylmalonyl-CoA (R01859, EC 6.4.1.3). Catalysed by acetyl-CoA/propionyl-CoA/long-chain acyl-CoA carboxylase, biotin carboxylase, biotin carboxyl carrier protein: Mvan_1664; acetyl-CoA/propionyl-CoA carboxylase carboxyl transferase subunit: Mvan_3758; propionyl-CoA/long-chain acyl-CoA carboxylase carboxyl transferase subunit: Mvan_1677; acyl-CoA carboxylase epsilon subunit: Mvan_1676.
2. (S)-Methylmalonyl-CoA <=> (R)-Methylmalonyl-CoA. (R)-Methylmalonyl-CoA <=> (S)-Methylmalonyl-CoA (R02765, EC 5.1.99.1). Catalysed by methylmalonyl-CoA/ethylmalonyl-CoA epimerase: Mvan_4306.
3. (R)-Methylmalonyl-CoA <=> Succinyl-CoA (R00833, EC 5.4.99.2). Catalysed by methylmalonyl-CoA mutase: Mvan_2762, Mvan_2763; methylmalonyl-CoA mutase, N-terminal domain: Mvan_4261; methylmalonyl-CoA mutase, C-terminal domain: Mvan_4260.

Reaction sequence 57
1. Nitrate <=> Nitrite. Nitrite + Acceptor + H2O <=> Nitrate + Reduced acceptor (R00798, EC 1.7.99.-). Catalysed by nitrate reductase / nitrite oxidoreductase, alpha subunit: Mvan_4546; nitrate reductase / nitrite oxidoreductase, beta subunit: Mvan_4545; nitrate reductase gamma subunit: Mvan_4543. Alternatively: Nitrate + Hydroquinone <=> Nitrite + Quinone + H2O (R09497, EC 1.7.5.1). Catalysed by nitrate reductase / nitrite oxidoreductase, alpha subunit: Mvan_4546; nitrate reductase / nitrite oxidoreductase, beta subunit: Mvan_4545; nitrate reductase gamma subunit: Mvan_4543.
2. Nitrite <=> Ammonia. Ammonia + 3 NAD+ + 2 H2O <=> Nitrite + 3 NADH + 3 H+ (R00787, EC 1.7.1.15, 1.7.1.4). Catalysed by nitrite reductase (NADH) large subunit: Mvan_0297; nitrite reductase (NADH) small subunit: Mvan_0298; nitrite reductase [NAD(P)H] small subunit: Mvan_3495; nitrite reductase [NAD(P)H] large subunit: Mvan_3494.

Reaction sequence 58
1. Phthalate <=> Phthalate 3,4-cis-dihydrodiol. Phthalate + Oxygen + NADH + H+ <=> Phthalate 3,4-cis-dihydrodiol + NAD+ (R09227, EC 1.14.12.-). Catalysed by phthalate 3,4-dioxygenase subunit alpha: Mvan_0463; phthalate 3,4-dioxygenase subunit beta: Mvan_0464; phthalate 3,4-dioxygenase ferredoxin reductase component: Mvan_0467.
2. Phthalate 3,4-cis-dihydrodiol <=> 3,4-Dihydroxyphthalate. Phthalate 3,4-cis-dihydrodiol + NAD+ <=> 3,4-Dihydroxyphthalate + NADH + H+ (R09228, EC 1.3.1.-). Catalysed by phthalate 3,4-cis-dihydrodiol dehydrogenase: Mvan_0466.
3. 3,4-Dihydroxyphthalate <=> 3,4-Dihydroxybenzoate. 3,4-Dihydroxyphthalate <=> 3,4-Dihydroxybenzoate + CO2 (R01634, EC 4.1.1.69). Catalysed by 3,4-dihydroxyphthalate decarboxylase: Mvan_0543.

Reaction sequence 59
1. Phosphatidate <=> CDP-diacylglycerol. CTP + Phosphatidate <=> Diphosphate + CDP-diacylglycerol (R01799, EC 2.7.7.41). Catalysed by phosphatidate cytidylyltransferase: Mvan_2222.
2. CDP-diacylglycerol <=> Phosphatidylserine. CDP-diacylglycerol + L-Serine <=> CMP + Phosphatidylserine (R01800, EC 2.7.8.8). Catalysed by CDP-diacylglycerol---serine O-phosphatidyltransferase: Mvan_0750.
3. Phosphatidylserine <=> Phosphatidylethanolamine. Phosphatidylserine <=> Phosphatidylethanolamine + CO2 (R02055, EC 4.1.1.65). Catalysed by phosphatidylserine decarboxylase: Mvan_0751.

Reaction sequence 60
1. D-Fructose 6-phosphate <=> D-Mannose 6-phosphate. D-Mannose 6-phosphate <=> D-Fructose 6-phosphate (R00772, EC 5.3.1.8). Catalysed by mannose-6-phosphate isomerase: Mvan_1739.
2. D-Mannose 6-phosphate <=> D-Mannose 1-phosphate (R01818, EC 5.4.2.8). Catalysed by phosphomannomutase: Mvan_1607, Mvan_1737.
3. D-Mannose 1-phosphate <=> GDP-mannose. GTP + D-Mannose 1-phosphate <=> Diphosphate + GDP-mannose (R00885, EC 2.7.7.13). Catalysed by mannose-1-phosphate guanylyltransferase: Mvan_1729.

Reaction sequence 61
1. Acetyl-CoA <=> Acetyl phosphate. Acetyl-CoA + Orthophosphate <=> CoA + Acetyl phosphate (R00230, EC 2.3.1.8). Catalysed by phosphate acetyltransferase: Mvan_0700.
2. Acetyl phosphate <=> Acetate. ATP + Acetate <=> ADP + Acetyl phosphate (R00315, EC 2.7.2.1). Catalysed by acetate kinase: Mvan_0701.

Reaction sequence 62
1. UDP-glucose <=> UDP-alpha-D-galactose (R00291, EC 5.1.3.2). Catalysed by UDP-glucose 4-epimerase: Mvan_0840, Mvan_5389, Mvan_5808.
2. UDP-alpha-D-galactose <=> UDP-alpha-D-galactofuranose (R00505, EC 5.4.99.9). Catalysed by UDP-galactopyranose mutase: Mvan_5650.

Reaction sequence 63 (genes listed for only part of it)
1. Acetyl-CoA <=> Malonyl-CoA. Reaction R00742 (Mvan_1780, Mvan_1664, Mvan_3758), as in step 1 of reaction sequence 37.
2. Malonyl-CoA + Acyl-carrier protein <=> Malonyl-[acyl-carrier protein]. Reaction R01626 (Mvan_1250, Mvan_3754, Mvan_4125), as in step 2 of reaction sequence 37.
3. Long-chain acyl-CoA + Malonyl-[acyl-carrier protein] => Long-chain 3-oxoacyl-[acyl-carrier protein]. Reaction R13257. No gene is listed for this step.
4. From the product of step 2: Long-chain acyl-[acyl-carrier protein] + Malonyl-[acyl-carrier protein] => Long-chain 3-oxoacyl-[acyl-carrier protein]. Long-chain acyl-[acyl-carrier protein] + Malonyl-[acyl-carrier protein] <=> Long-chain 3-oxoacyl-[acyl-carrier protein] + CO2 + Acyl-carrier protein (R13258, EC 2.3.1.293). Catalysed by meromycolic acid 3-oxoacyl-[acyl-carrier protein] synthase I: Mvan_3756, Mvan_4950.
5. Long-chain 3-oxoacyl-[acyl-carrier protein] => Long-chain (3R)-3-hydroxyacyl-[acyl-carrier protein]. Long-chain (3R)-3-hydroxyacyl-[acyl-carrier protein] + NADP+ <=> Long-chain 3-oxoacyl-[acyl-carrier protein] + NADPH + H+ (R13259, EC 1.1.1.-). Catalysed by meromycolic acid 3-oxoacyl-[acyl-carrier protein] reductase: Mvan_2752.
6. Long-chain (3R)-3-hydroxyacyl-[acyl-carrier protein] => Long-chain trans-2-enoyl-[acyl-carrier protein]. Long-chain (3R)-3-hydroxyacyl-[acyl-carrier protein] <=> Long-chain trans-2-enoyl-[acyl-carrier protein] + H2O (R13260, EC 4.2.1.-). Catalysed by meromycolic acid (3R)-3-hydroxyacyl-[acyl-carrier protein] dehydratase HadA: Mvan_1230; meromycolic acid (3R)-3-hydroxyacyl-[acyl-carrier protein] dehydratase HadB: Mvan_1231; meromycolic acid (3R)-3-hydroxyacyl-[acyl-carrier protein] dehydratase HadAB: Mvan_5844.
7. Long-chain trans-2-enoyl-[acyl-carrier protein] => Long-chain acyl-[acyl-carrier protein]. Long-chain acyl-[acyl-carrier protein] + NAD+ <=> Long-chain trans-2-enoyl-[acyl-carrier protein] + NADH + H+ (R13261, EC 1.3.1.118). Catalysed by meromycolic acid enoyl-[acyl-carrier protein] reductase: Mvan_2753.
8. From the product of step 2: Very-long-chain acyl-[acyl-carrier protein] + Malonyl-[acyl-carrier protein] => Very-long-chain 3-oxoacyl-[acyl-carrier protein]. Very-long-chain acyl-[acyl-carrier protein] + Malonyl-[acyl-carrier protein] <=> Very-long-chain 3-oxoacyl-[acyl-carrier protein] + CO2 + Acyl-carrier protein (R13262, EC 2.3.1.293). Catalysed by meromycolic acid 3-oxoacyl-[acyl-carrier protein] synthase I: Mvan_3756, Mvan_4950.
9. Very-long-chain 3-oxoacyl-[acyl-carrier protein] => Very-long-chain (3R)-3-hydroxyacyl-[acyl-carrier protein]. Very-long-chain (3R)-3-hydroxyacyl-[acyl-carrier protein] + NADP+ <=> Very-long-chain 3-oxoacyl-[acyl-carrier protein] + NADPH + H+ (R13263, EC 1.1.1.-). Catalysed by meromycolic acid 3-oxoacyl-[acyl-carrier protein] reductase: Mvan_2752.
10. Very-long-chain (3R)-3-hydroxyacyl-[acyl-carrier protein] => Very-long-chain trans-2-enoyl-[acyl-carrier protein]. Very-long-chain (3R)-3-hydroxyacyl-[acyl-carrier protein] <=> Very-long-chain trans-2-enoyl-[acyl-carrier protein] + H2O (R13264, EC 4.2.1.-). Catalysed by meromycolic acid (3R)-3-hydroxyacyl-[acyl-carrier protein] dehydratase HadA: Mvan_1230; meromycolic acid (3R)-3-hydroxyacyl-[acyl-carrier protein] dehydratase HadB: Mvan_1231; meromycolic acid (3R)-3-hydroxyacyl-[acyl-carrier protein] dehydratase HadAB: Mvan_5844.
11. Very-long-chain trans-2-enoyl-[acyl-carrier protein] => Very-long-chain acyl-[acyl-carrier protein]. Very-long-chain acyl-[acyl-carrier protein] + NAD+ <=> Very-long-chain trans-2-enoyl-[acyl-carrier protein] + NADH + H+ (R13265, EC 1.3.1.118). Catalysed by meromycolic acid enoyl-[acyl-carrier protein] reductase: Mvan_2753.
12. From the product of step 2: Ultra-long-chain mono-unsaturated acyl-[acyl-carrier protein] + Malonyl-[acyl-carrier protein] <=> Ultra-long-chain mono-unsaturated 3-oxo-fatty acyl-[acyl-carrier protein]. Ultra-long-chain mono-unsaturated acyl-[acyl-carrier protein] + Malonyl-[acyl-carrier protein] <=> Ultra-long-chain mono-unsaturated 3-oxo-fatty acyl-[acyl-carrier protein] + CO2 + Acyl-carrier protein (R13266, EC 2.3.1.293). Catalysed by meromycolic acid 3-oxoacyl-[acyl-carrier protein] synthase I: Mvan_3756, Mvan_4950.
13. Ultra-long-chain mono-unsaturated 3-oxo-fatty acyl-[acyl-carrier protein] <=> Ultra-long-chain mono-unsaturated (3R)-3-hydroxyacyl-[acyl-carrier protein]. Ultra-long-chain mono-unsaturated (3R)-3-hydroxyacyl-[acyl-carrier protein] + NADP+ <=> Ultra-long-chain mono-unsaturated 3-oxo-fatty acyl-[acyl-carrier protein] + NADPH + H+ (R13267, EC 1.1.1.-). Catalysed by meromycolic acid 3-oxoacyl-[acyl-carrier protein] reductase: Mvan_2752.
14. Ultra-long-chain mono-unsaturated (3R)-3-hydroxyacyl-[acyl-carrier protein] <=> Ultra-long-chain mono-unsaturated trans-2-enoyl-[acyl-carrier protein]. Ultra-long-chain mono-unsaturated (3R)-3-hydroxyacyl-[acyl-carrier protein] <=> Ultra-long-chain mono-unsaturated trans-2-enoyl-[acyl-carrier protein] + H2O (R13268, EC 4.2.1.-). Catalysed by meromycolic acid (3R)-3-hydroxyacyl-[acyl-carrier protein] dehydratase HadA: Mvan_1230; meromycolic acid (3R)-3-hydroxyacyl-[acyl-carrier protein] dehydratase HadB: Mvan_1231; meromycolic acid (3R)-3-hydroxyacyl-[acyl-carrier protein] dehydratase HadAB: Mvan_5844.
15. Ultra-long-chain mono-unsaturated trans-2-enoyl-[acyl-carrier protein] <=> Ultra-long-chain mono-unsaturated acyl-[acyl-carrier protein]. Ultra-long-chain mono-unsaturated acyl-[acyl-carrier protein] + NAD+ <=> Ultra-long-chain mono-unsaturated trans-2-enoyl-[acyl-carrier protein] + NADH + H+ (R13269, EC 1.3.1.118). Catalysed by meromycolic acid enoyl-[acyl-carrier protein] reductase: Mvan_2753.
16. From the product of step 2: Ultra-long-chain di-unsaturated acyl-[acyl-carrier protein] + Malonyl-[acyl-carrier protein] <=> Ultra-long-chain di-unsaturated 3-oxo-fatty acyl-[acyl-carrier protein]. Ultra-long-chain di-unsaturated acyl-[acyl-carrier protein] + Malonyl-[acyl-carrier protein] <=> Ultra-long-chain di-unsaturated 3-oxo-fatty acyl-[acyl-carrier protein] + CO2 + Acyl-carrier protein (R13270, EC 2.3.1.294). Catalysed by meromycolic acid 3-oxoacyl-[acyl-carrier protein] synthase II: Mvan_3757.
17. Ultra-long-chain di-unsaturated 3-oxo-fatty acyl-[acyl-carrier protein] <=> Ultra-long-chain di-unsaturated (3R)-3-hydroxyacyl-[acyl-carrier protein]. Ultra-long-chain di-unsaturated (3R)-3-hydroxyacyl-[acyl-carrier protein] + NADP+ <=> Ultra-long-chain di-unsaturated 3-oxo-fatty acyl-[acyl-carrier protein] + NADPH + H+ (R13271, EC 1.1.1.-). Catalysed by meromycolic acid 3-oxoacyl-[acyl-carrier protein] reductase: Mvan_2752.
18. Ultra-long-chain di-unsaturated (3R)-3-hydroxyacyl-[acyl-carrier protein] <=> Ultra-long-chain di-unsaturated trans-2-enoyl-[acyl-carrier protein]. Ultra-long-chain di-unsaturated (3R)-3-hydroxyacyl-[acyl-carrier protein] <=> Ultra-long-chain di-unsaturated trans-2-enoyl-[acyl-carrier protein] + H2O (R13272, EC 4.2.1.-). Catalysed by meromycolic acid (3R)-3-hydroxyacyl-[acyl-carrier protein] dehydratase HadB: Mvan_1231; meromycolic acid (3R)-3-hydroxyacyl-[acyl-carrier protein] dehydratase HadC: Mvan_1232; meromycolic acid (3R)-3-hydroxyacyl-[acyl-carrier protein] dehydratase HadD: Mvan_0842.
19. Ultra-long-chain di-unsaturated trans-2-enoyl-[acyl-carrier protein] <=> Ultra-long-chain di-unsaturated acyl-[acyl-carrier protein]. Ultra-long-chain di-unsaturated acyl-[acyl-carrier protein] + NAD+ <=> Ultra-long-chain di-unsaturated trans-2-enoyl-[acyl-carrier protein] + NADH + H+ (R13273, EC 1.3.1.118). Catalysed by meromycolic acid enoyl-[acyl-carrier protein] reductase: Mvan_2753.

Reaction sequence 64 (genes listed for only part of it)
1. Acetyl-CoA <=> Pyruvate. Reaction R01196 (Mvan_3965, Mvan_3964, Mvan_4109), as in the alternative to steps 1-3 of reaction sequence 46. Alternatively: Reaction R10866 (Mvan_4109), as in the alternative to steps 1-3 of reaction sequence 46.
2. Pyruvate <=> Phosphoenolpyruvate. ATP + Pyruvate + H2O <=> AMP + Phosphoenolpyruvate + Orthophosphate (R00199, EC 2.7.9.2). Catalysed by pyruvate, water dikinase: Mvan_4106.
3. Phosphoenolpyruvate <=> Oxaloacetate. Orthophosphate + Oxaloacetate <=> H2O + Phosphoenolpyruvate + CO2 (R00345, EC 4.1.1.31). Catalysed by phosphoenolpyruvate carboxylase: Mvan_2707.
- Alternative to steps 2-3: Pyruvate <=> Oxaloacetate. ATP + Pyruvate + HCO3- <=> ADP + Orthophosphate + Oxaloacetate (R00344, EC 6.4.1.1). Catalysed by pyruvate carboxylase: Mvan_2165.
4. Oxaloacetate <=> (S)-Malate. Reaction R00342 (Mvan_3067), as in step 10 of reaction sequence 3.
5. (S)-Malate <=> Fumarate. Reaction R01082 (Mvan_4649), as in step 9 of reaction sequence 3.
6. Fumarate <=> Succinate. Reaction R02164 (Mvan_0284, Mvan_0484, Mvan_1587, Mvan_0283, Mvan_1586, Mvan_1589, Mvan_1588), as in step 8 of reaction sequence 3.
7. Succinate <=> Succinyl-CoA. Reaction R00405 (Mvan_4869, Mvan_4870), as in step 7 of reaction sequence 3.
8. Succinyl-CoA <=> 2-Oxoglutarate. Reaction R01197 (Mvan_3965, Mvan_3964), as in the alternative to steps 4-5 of reaction sequence 3.
9. 2-Oxoglutarate <=> Isocitrate. Reaction R00267 (Mvan_3212), as in step 3 of reaction sequence 3.
10. Isocitrate <=> cis-Aconitate. Reaction R01900 (Mvan_2745), as in step 2 of reaction sequence 3.
11. cis-Aconitate <=> Citrate. Reaction R01325 (Mvan_2745), as in step 2 of reaction sequence 3.
12. Citrate <=> (3S)-Citryl-CoA. Reaction R01322. No gene is listed for this step.
13. (3S)-Citryl-CoA <=> Oxaloacetate + Acetyl-CoA. Reaction R00354. No gene is listed for this step.

Reaction sequence 65
1. Uroporphyrinogen III <=> Precorrin 2. Reaction R03194 (Mvan_2305, Mvan_0846), as in step 6 of reaction sequence 17.
2. Precorrin 2 <=> Precorrin 3A. S-Adenosyl-L-methionine + Precorrin 2 <=> S-Adenosyl-L-homocysteine + Precorrin 3A + H+ (R03948, EC 2.1.1.130). Catalysed by precorrin-2 C20-methyltransferase / precorrin-3B C17-methyltransferase: Mvan_3431.
3. Precorrin 3A <=> Precorrin 3B. Precorrin 3A + Oxygen + NADH + H+ <=> Precorrin 3B + NAD+ + H2O (R05217, EC 1.14.13.83). Catalysed by precorrin-3B synthase: Mvan_3429.
4. Precorrin 3B <=> Precorrin 4. S-Adenosyl-L-methionine + Precorrin 3B <=> S-Adenosyl-L-homocysteine + Precorrin 4 (R05180, EC 2.1.1.131). Catalysed by precorrin-2 C20-methyltransferase / precorrin-3B C17-methyltransferase: Mvan_3431.
5. Precorrin 4 <=> Precorrin 5. S-Adenosyl-L-methionine + Precorrin 4 <=> S-Adenosyl-L-homocysteine + Precorrin 5 (R05181, EC 2.1.1.133). Catalysed by precorrin-4/cobalt-precorrin-4 C11-methyltransferase: Mvan_0382.
6. Precorrin 5 <=> Precorrin 6X. Precorrin 6X + Acetate + S-Adenosyl-L-homocysteine <=> Precorrin 5 + S-Adenosyl-L-methionine + H2O (R05219, EC 2.1.1.152). Catalysed by precorrin-6A synthase: Mvan_0376.
7. Precorrin 6X <=> Precorrin 6Y. Precorrin 6Y + NADP+ <=> Precorrin 6X + NADPH + H+ (R05150, EC 1.3.1.54). Catalysed by precorrin-6A/cobalt-precorrin-6A reductase: Mvan_0378.
8. Precorrin 6Y <=> Precorrin 8X. 2 S-Adenosyl-L-methionine + Precorrin 6Y <=> 2 S-Adenosyl-L-homocysteine + Precorrin 8X + CO2 (R05149, EC 2.1.1.132). Catalysed by precorrin-6B C5,15-methyltransferase / cobalt-precorrin-6B C5,C15-methyltransferase: Mvan_3434.
9. Precorrin 8X <=> Hydrogenobyrinate (R05177, EC 5.4.99.61). Catalysed by precorrin-8X/cobalt-precorrin-8 methylmutase: Mvan_3430.
10. Hydrogenobyrinate <=> Hydrogenobyrinate a,c diamide. Hydrogenobyrinate + 2 L-Glutamine + 2 ATP + 2 H2O <=> Hydrogenobyrinate a,c diamide + 2 Orthophosphate + 2 L-Glutamate + 2 ADP (R05224, EC 6.3.5.9). Catalysed by cobyrinic acid a,c-diamide synthase: Mvan_2304.
11. Hydrogenobyrinate a,c diamide <=> Cob(II)yrinate a,c diamide. Hydrogenobyrinate a,c diamide + Cobalt ion + ATP + H2O <=> Cob(II)yrinate a,c diamide + Orthophosphate + ADP + H+ (R05227, EC 6.6.1.2). Catalysed by cobaltochelatase CobN: Mvan_3426.

Reaction sequence 66 (genes listed for only part of it)
1. L-Glutamate <=> L-Glutamyl-tRNA(Glu). tRNA(Glu) + L-Glutamate + ATP <=> L-Glutamyl-tRNA(Glu) + Diphosphate + AMP (R05578, EC 6.1.1.17). Catalysed by glutamyl-tRNA synthetase: Mvan_2133, Mvan_5575.
2. L-Glutamyl-tRNA(Glu) <=> (S)-4-Amino-5-oxopentanoate. Reaction R04109 (Mvan_0844), as in step 1 of reaction sequence 14.
3. (S)-4-Amino-5-oxopentanoate <=> 5-Aminolevulinate. Reaction R02272 (Mvan_0864), as in step 2 of reaction sequence 14.
4. 5-Aminolevulinate <=> Porphobilinogen. Reaction R00036 (Mvan_0847), as in step 3 of reaction sequence 14.
5. Porphobilinogen <=> Hydroxymethylbilane. Reaction R00084 (Mvan_0845), as in step 4 of reaction sequence 14.
6. Hydroxymethylbilane <=> Uroporphyrinogen III. Reaction R03165 (Mvan_0301, Mvan_0846), as in step 5 of reaction sequence 14.
7. Uroporphyrinogen III <=> Coproporphyrinogen III. Reaction R03197 (Mvan_2481), as in step 6 of reaction sequence 14.
8. Coproporphyrinogen III <=> Protoporphyrinogen IX. Reaction R03220 or R06895. No gene is listed for this step.
9. Protoporphyrinogen IX <=> Protoporphyrin. Protoporphyrinogen IX + 3 Oxygen <=> Protoporphyrin + 3 Hydrogen peroxide (R03222, EC 1.3.3.4). Catalysed by protoporphyrinogen/coproporphyrinogen III oxidase: Mvan_2482.
10. Protoporphyrin <=> Heme. Protoporphyrin + Fe2+ <=> Heme + 2 H+ (R00310, EC 4.98.1.1). Catalysed by protoporphyrin/coproporphyrin ferrochelatase: Mvan_2754.

Reaction sequence 67 (genes listed for only part of it)
1. GTP <=> 2,5-Diamino-6-(5-phospho-D-ribosylamino)pyrimidin-4(3H)-one. GTP + 4 H2O <=> Formate + 2,5-Diamino-6-(5-phospho-D-ribosylamino)pyrimidin-4(3H)-one + 2 Orthophosphate (R00425, EC 3.5.4.25). Catalysed by 3,4-dihydroxy 2-butanone 4-phosphate synthase / GTP cyclohydrolase II: Mvan_2694, Mvan_4000.
2. 2,5-Diamino-6-(5-phospho-D-ribosylamino)pyrimidin-4(3H)-one <=> 5-Amino-6-(5'-phosphoribosylamino)uracil. 2,5-Diamino-6-(5-phospho-D-ribosylamino)pyrimidin-4(3H)-one + H2O <=> 5-Amino-6-(5'-phosphoribosylamino)uracil + Ammonia (R03459, EC 3.5.4.26). Catalysed by diaminohydroxyphosphoribosylaminopyrimidine deaminase / 5-amino-6-(5-phosphoribosylamino)uracil reductase: Mvan_2690.
3. 5-Amino-6-(5'-phosphoribosylamino)uracil <=> 5-Amino-6-(5'-phospho-D-ribitylamino)uracil. 5-Amino-6-(5'-phospho-D-ribitylamino)uracil + NADP+ <=> 5-Amino-6-(5'-phosphoribosylamino)uracil + NADPH + H+ (R03458, EC 1.1.1.193). Catalysed by diaminohydroxyphosphoribosylaminopyrimidine deaminase / 5-amino-6-(5-phosphoribosylamino)uracil reductase: Mvan_2690.
4. 5-Amino-6-(5'-phospho-D-ribitylamino)uracil <=> 5-Amino-6-(1-D-ribitylamino)uracil. Reaction R07280. No gene is listed for this step.
5. New starting compound: D-Ribulose 5-phosphate <=> L-3,4-Dihydroxybutan-2-one 4-phosphate. D-Ribulose 5-phosphate <=> L-3,4-Dihydroxybutan-2-one 4-phosphate + Formate (R07281, EC 4.1.99.12). Catalysed by 3,4-dihydroxy 2-butanone 4-phosphate synthase / GTP cyclohydrolase II: Mvan_2694, Mvan_4000.
6. 5-Amino-6-(1-D-ribitylamino)uracil + L-3,4-Dihydroxybutan-2-one 4-phosphate <=> 6,7-Dimethyl-8-(D-ribityl)lumazine. 5-Amino-6-(1-D-ribitylamino)uracil + L-3,4-Dihydroxybutan-2-one 4-phosphate <=> 6,7-Dimethyl-8-(D-ribityl)lumazine + 2 H2O + Orthophosphate (R04457, EC 2.5.1.78). Catalysed by 6,7-dimethyl-8-ribityllumazine synthase: Mvan_2695.
7. 6,7-Dimethyl-8-(D-ribityl)lumazine <=> Riboflavin. 2 6,7-Dimethyl-8-(D-ribityl)lumazine <=> Riboflavin + 5-Amino-6-(1-D-ribitylamino)uracil (R00066, EC 2.5.1.9). Catalysed by riboflavin synthase: Mvan_2693.
8. Riboflavin <=> FMN. ATP + Riboflavin <=> ADP + FMN (R00549, EC 2.7.1.26). Catalysed by riboflavin kinase / FMN adenylyltransferase: Mvan_2348.
9. FMN <=> FAD. ATP + FMN <=> Diphosphate + FAD (R00161, EC 2.7.7.2). Catalysed by riboflavin kinase / FMN adenylyltransferase: Mvan_2348.

Reaction sequence 68
1. L-Leucine <=> 4-Methyl-2-oxopentanoate. L-Leucine + 2-Oxoglutarate <=> 4-Methyl-2-oxopentanoate + L-Glutamate (R01090, EC 2.6.1.42). Catalysed by branched-chain amino acid aminotransferase: Mvan_3573, Mvan_4516.

Name of this pathway: Metabolic pathways - Mycolicibacterium vanbaalenii
KEGG pathway mva01100
